Lactobacillus plantarum strain RI-265 (Tjmoutinho/Lactobacillus): Steroid biosynthesis
Organism: Lactiplantibacillus plantarum
3 reactions and 1 gene.
The model file names no subsystems; reactions are grouped by the subsystem or pathway that their identifiers have in BiGG, VMH, KEGG or MetaCyc, so a group may be only a fragment of its pathway.

1. rxn07312, EC 2.1.1.41
   S-Adenosyl-L-methionine + Cycloartenol <-> S-Adenosyl-homocysteine + H+ + 24-Methylenecycloartanol  (cytosol)
   Genes: 1590_._622_._peg_._785

2. S-Adenosyl-L-methionine:zymosterol C-methyltransferase, EC 2.1.1.41
   S-Adenosyl-L-methionine + Zymosterol <-> S-Adenosyl-homocysteine + H+ + Fecosterol  (cytosol)
   Genes: 1590_._622_._peg_._785

3. (S)-2,3-Epoxysqualene mutase (cyclizing, lanosterol-forming), EC 5.4.99.7
   Lanosterol -> Squalene 2,3-oxide  (cytosol)